Pathway: Metabolic pathways - Mycobacterium tuberculosis BT2 (part 1 of 8)
KEGG pathway mtuu01100
Organism: Mycobacterium tuberculosis BT2 (Prokaryotes > Bacteria > Actinomycetota > Mycobacterium)
Projected from a reference pathway through KEGG orthologs, so not all of it need apply to this organism.
Class: Pathway map

## Fatty acid biosynthesis, elongation (module M00083, complete in this genome)
1) Acetyl-[acyl-carrier protein] + Malonyl-[acyl-carrier protein] <=> Acetoacetyl-[acp]. Acetyl-[acyl-carrier protein] + Malonyl-[acyl-carrier protein] <=> Acetoacetyl-[acp] + CO2 + Acyl-carrier protein (R04355, EC 2.3.1.-). Catalysed by fatty acid synthase, bacteria type: fas (HKBT2_2668).
2) Acetoacetyl-[acp] <=> (3R)-3-Hydroxybutanoyl-[acyl-carrier protein]. (3R)-3-Hydroxybutanoyl-[acyl-carrier protein] + NADP+ <=> Acetoacetyl-[acp] + NADPH + H+ (R04533, EC 1.1.1.100, 2.3.1.-). Catalysed by 3-oxoacyl-[acyl-carrier protein] reductase: fabG4 (HKBT2_0259), fabG2 (HKBT2_1440), HKBT2_3769; fatty acid synthase, bacteria type: fas.
3) (3R)-3-Hydroxybutanoyl-[acyl-carrier protein] <=> But-2-enoyl-[acyl-carrier protein]. (3R)-3-Hydroxybutanoyl-[acyl-carrier protein] <=> But-2-enoyl-[acyl-carrier protein] + H2O (R04428, EC 2.3.1.-). Catalysed by fatty acid synthase, bacteria type: fas.
4) But-2-enoyl-[acyl-carrier protein] <=> Butyryl-[acp]. Butyryl-[acp] + NAD+ <=> But-2-enoyl-[acyl-carrier protein] + NADH + H+ (R04429, EC 2.3.1.-). Catalysed by fatty acid synthase, bacteria type: fas.
5) Butyryl-[acp] + Malonyl-[acyl-carrier protein] <=> 3-Oxohexanoyl-[acp]. Butyryl-[acp] + Malonyl-[acyl-carrier protein] <=> 3-Oxohexanoyl-[acp] + CO2 + Acyl-carrier protein (R04952, EC 2.3.1.-). Catalysed by fatty acid synthase, bacteria type: fas.
6) 3-Oxohexanoyl-[acp] <=> (3R)-3-Hydroxyhexanoyl-[acyl-carrier protein]. (3R)-3-Hydroxyhexanoyl-[acyl-carrier protein] + NADP+ <=> 3-Oxohexanoyl-[acp] + NADPH + H+ (R04953, EC 1.1.1.100, 2.3.1.-). Catalysed by 3-oxoacyl-[acyl-carrier protein] reductase: fabG4, fabG2, HKBT2_3769; fatty acid synthase, bacteria type: fas.
7) (3R)-3-Hydroxyhexanoyl-[acyl-carrier protein] <=> trans-Hex-2-enoyl-[acp]. (3R)-3-Hydroxyhexanoyl-[acyl-carrier protein] <=> trans-Hex-2-enoyl-[acp] + H2O (R04954, EC 2.3.1.-). Catalysed by fatty acid synthase, bacteria type: fas.
8) trans-Hex-2-enoyl-[acp] <=> Hexanoyl-[acp]. Hexanoyl-[acp] + NAD+ <=> trans-Hex-2-enoyl-[acp] + NADH + H+ (R04955, EC 2.3.1.-). Catalysed by fatty acid synthase, bacteria type: fas.
9) Hexanoyl-[acp] + Malonyl-[acyl-carrier protein] <=> 3-Oxooctanoyl-[acp]. Hexanoyl-[acp] + Malonyl-[acyl-carrier protein] <=> 3-Oxooctanoyl-[acp] + CO2 + Acyl-carrier protein (R04957, EC 2.3.1.-). Catalysed by fatty acid synthase, bacteria type: fas.
10) 3-Oxooctanoyl-[acp] <=> (3R)-3-Hydroxyoctanoyl-[acyl-carrier protein]. (3R)-3-Hydroxyoctanoyl-[acyl-carrier protein] + NADP+ <=> 3-Oxooctanoyl-[acp] + NADPH + H+ (R04536, EC 1.1.1.100, 2.3.1.-). Catalysed by 3-oxoacyl-[acyl-carrier protein] reductase: fabG4, fabG2, HKBT2_3769; fatty acid synthase, bacteria type: fas.
11) (3R)-3-Hydroxyoctanoyl-[acyl-carrier protein] <=> trans-Oct-2-enoyl-[acp]. (3R)-3-Hydroxyoctanoyl-[acyl-carrier protein] <=> trans-Oct-2-enoyl-[acp] + H2O (R04537, EC 2.3.1.-). Catalysed by fatty acid synthase, bacteria type: fas.
12) trans-Oct-2-enoyl-[acp] <=> Octanoyl-[acp]. Octanoyl-[acp] + NAD+ <=> trans-Oct-2-enoyl-[acp] + NADH + H+ (R04958, EC 2.3.1.-). Catalysed by fatty acid synthase, bacteria type: fas.
13) Octanoyl-[acp] + Malonyl-[acyl-carrier protein] <=> 3-Oxodecanoyl-[acp]. Octanoyl-[acp] + Malonyl-[acyl-carrier protein] <=> 3-Oxodecanoyl-[acp] + CO2 + Acyl-carrier protein (R04960, EC 2.3.1.-). Catalysed by fatty acid synthase, bacteria type: fas.
14) 3-Oxodecanoyl-[acp] <=> (3R)-3-Hydroxydecanoyl-[acyl-carrier protein]. (3R)-3-Hydroxydecanoyl-[acyl-carrier protein] + NADP+ <=> 3-Oxodecanoyl-[acp] + NADPH (R04534, EC 1.1.1.100, 2.3.1.-). Catalysed by 3-oxoacyl-[acyl-carrier protein] reductase: fabG4, fabG2, HKBT2_3769; fatty acid synthase, bacteria type: fas.
15) (3R)-3-Hydroxydecanoyl-[acyl-carrier protein] <=> trans-Dec-2-enoyl-[acp]. (3R)-3-Hydroxydecanoyl-[acyl-carrier protein] <=> trans-Dec-2-enoyl-[acp] + H2O (R04535, EC 2.3.1.-). Catalysed by fatty acid synthase, bacteria type: fas.
16) trans-Dec-2-enoyl-[acp] <=> Decanoyl-[acp]. Decanoyl-[acp] + NAD+ <=> trans-Dec-2-enoyl-[acp] + NADH + H+ (R04961, EC 2.3.1.-). Catalysed by fatty acid synthase, bacteria type: fas.
17) Decanoyl-[acp] + Malonyl-[acyl-carrier protein] <=> 3-Oxododecanoyl-[acp]. Decanoyl-[acp] + Malonyl-[acyl-carrier protein] <=> 3-Oxododecanoyl-[acp] + CO2 + Acyl-carrier protein (R04963, EC 2.3.1.-). Catalysed by fatty acid synthase, bacteria type: fas.
18) 3-Oxododecanoyl-[acp] <=> (3R)-3-Hydroxydodecanoyl-[acyl-carrier protein]. (3R)-3-Hydroxydodecanoyl-[acyl-carrier protein] + NADP+ <=> 3-Oxododecanoyl-[acp] + NADPH + H+ (R04964, EC 1.1.1.100, 2.3.1.-). Catalysed by 3-oxoacyl-[acyl-carrier protein] reductase: fabG4, fabG2, HKBT2_3769; fatty acid synthase, bacteria type: fas.
19) (3R)-3-Hydroxydodecanoyl-[acyl-carrier protein] <=> trans-Dodec-2-enoyl-[acp]. (3R)-3-Hydroxydodecanoyl-[acyl-carrier protein] <=> trans-Dodec-2-enoyl-[acp] + H2O (R04965, EC 2.3.1.-). Catalysed by fatty acid synthase, bacteria type: fas.
20) trans-Dodec-2-enoyl-[acp] <=> Dodecanoyl-[acyl-carrier protein]. Dodecanoyl-[acyl-carrier protein] + NAD+ <=> trans-Dodec-2-enoyl-[acp] + NADH + H+ (R04724, EC 2.3.1.-). Catalysed by fatty acid synthase, bacteria type: fas.
21) Dodecanoyl-[acyl-carrier protein] + Malonyl-[acyl-carrier protein] <=> 3-Oxotetradecanoyl-[acp]. Dodecanoyl-[acyl-carrier protein] + Malonyl-[acyl-carrier protein] <=> 3-Oxotetradecanoyl-[acp] + CO2 + Acyl-carrier protein (R04726, EC 2.3.1.-). Catalysed by fatty acid synthase, bacteria type: fas.
22) 3-Oxotetradecanoyl-[acp] <=> (3R)-3-Hydroxytetradecanoyl-[acyl-carrier protein]. (3R)-3-Hydroxytetradecanoyl-[acyl-carrier protein] + NADP+ <=> 3-Oxotetradecanoyl-[acp] + NADPH + H+ (R04566, EC 1.1.1.100, 2.3.1.-). Catalysed by 3-oxoacyl-[acyl-carrier protein] reductase: fabG4, fabG2, HKBT2_3769; fatty acid synthase, bacteria type: fas.
23) (3R)-3-Hydroxytetradecanoyl-[acyl-carrier protein] <=> trans-Tetradec-2-enoyl-[acp]. (3R)-3-Hydroxytetradecanoyl-[acyl-carrier protein] <=> trans-Tetradec-2-enoyl-[acp] + H2O (R04568, EC 2.3.1.-). Catalysed by fatty acid synthase, bacteria type: fas.
24) trans-Tetradec-2-enoyl-[acp] <=> Tetradecanoyl-[acp]. Tetradecanoyl-[acp] + NAD+ <=> trans-Tetradec-2-enoyl-[acp] + NADH + H+ (R04966, EC 2.3.1.-). Catalysed by fatty acid synthase, bacteria type: fas.
25) Tetradecanoyl-[acp] + Malonyl-[acyl-carrier protein] <=> 3-Oxohexadecanoyl-[acp]. Tetradecanoyl-[acp] + Malonyl-[acyl-carrier protein] <=> 3-Oxohexadecanoyl-[acp] + CO2 + Acyl-carrier protein (R04968, EC 2.3.1.-). Catalysed by fatty acid synthase, bacteria type: fas.
26) 3-Oxohexadecanoyl-[acp] <=> (3R)-3-Hydroxypalmitoyl-[acyl-carrier protein]. (3R)-3-Hydroxypalmitoyl-[acyl-carrier protein] + NADP+ <=> 3-Oxohexadecanoyl-[acp] + NADPH + H+ (R04543, EC 1.1.1.100, 2.3.1.-). Catalysed by 3-oxoacyl-[acyl-carrier protein] reductase: fabG4, fabG2, HKBT2_3769; fatty acid synthase, bacteria type: fas.
27) (3R)-3-Hydroxypalmitoyl-[acyl-carrier protein] <=> trans-Hexadec-2-enoyl-[acp]. (3R)-3-Hydroxypalmitoyl-[acyl-carrier protein] <=> trans-Hexadec-2-enoyl-[acp] + H2O (R04544, EC 2.3.1.-). Catalysed by fatty acid synthase, bacteria type: fas.
28) trans-Hexadec-2-enoyl-[acp] <=> Hexadecanoyl-[acp]. Hexadecanoyl-[acp] + NAD+ <=> trans-Hexadec-2-enoyl-[acp] + NADH + H+ (R04969, EC 2.3.1.-). Catalysed by fatty acid synthase, bacteria type: fas.

## beta-Oxidation (module M00087, complete in this genome)
1) Palmitoyl-CoA <=> trans-Hexadec-2-enoyl-CoA. Palmitoyl-CoA + FAD <=> trans-Hexadec-2-enoyl-CoA + FADH2 (R01279, EC 1.3.8.7, 1.3.8.8). Catalysed by acyl-CoA dehydrogenase: fadE1 (HKBT2_0141), fadE2 (HKBT2_0167), fadE4 (HKBT2_0247), fadE13 (HKBT2_1030), fadE23 (HKBT2_3309); long-chain-acyl-CoA dehydrogenase: fadE20 (HKBT2_2870).
2) trans-Hexadec-2-enoyl-CoA <=> (S)-3-Hydroxyhexadecanoyl-CoA. (S)-3-Hydroxyhexadecanoyl-CoA <=> trans-Hexadec-2-enoyl-CoA + H2O (R04738, EC 4.2.1.17). Catalysed by enoyl-CoA hydratase: echA8 (HKBT2_1136), echA12 (HKBT2_1575), echA14 (HKBT2_2627), echA17 (HKBT2_3199); 3-hydroxyacyl-CoA dehydrogenase / enoyl-CoA hydratase / 3-hydroxybutyryl-CoA epimerase: fadB (HKBT2_0904).
3) (S)-3-Hydroxyhexadecanoyl-CoA <=> 3-Oxopalmitoyl-CoA. (S)-3-Hydroxyhexadecanoyl-CoA + NAD+ <=> 3-Oxopalmitoyl-CoA + NADH + H+ (R04737, EC 1.1.1.35). Catalysed by 3-hydroxyacyl-CoA dehydrogenase / enoyl-CoA hydratase / 3-hydroxybutyryl-CoA epimerase: fadB.
4) 3-Oxopalmitoyl-CoA <=> Tetradecanoyl-CoA + Acetyl-CoA. Tetradecanoyl-CoA + Acetyl-CoA <=> CoA + 3-Oxopalmitoyl-CoA (R03991, EC 2.3.1.16). Catalysed by acetyl-CoA acyltransferase: fadA5 (HKBT2_3756), fadA6 (HKBT2_3766), ltp1 (HKBT2_2939).
5) Tetradecanoyl-CoA <=> trans-Tetradec-2-enoyl-CoA. Tetradecanoyl-CoA + FAD <=> trans-Tetradec-2-enoyl-CoA + FADH2 (R03990, EC 1.3.8.7, 1.3.8.8). Catalysed by acyl-CoA dehydrogenase: fadE1, fadE2, fadE4, fadE13, fadE23; long-chain-acyl-CoA dehydrogenase: fadE20.
6) trans-Tetradec-2-enoyl-CoA <=> (S)-3-Hydroxytetradecanoyl-CoA. (S)-3-Hydroxytetradecanoyl-CoA <=> trans-Tetradec-2-enoyl-CoA + H2O (R04740, EC 4.2.1.17). Catalysed by enoyl-CoA hydratase: echA8, echA12, echA14, echA17; 3-hydroxyacyl-CoA dehydrogenase / enoyl-CoA hydratase / 3-hydroxybutyryl-CoA epimerase: fadB.
7) (S)-3-Hydroxytetradecanoyl-CoA <=> 3-Oxotetradecanoyl-CoA. (S)-3-Hydroxytetradecanoyl-CoA + NAD+ <=> 3-Oxotetradecanoyl-CoA + NADH (R04739, EC 1.1.1.35). Catalysed by 3-hydroxyacyl-CoA dehydrogenase / enoyl-CoA hydratase / 3-hydroxybutyryl-CoA epimerase: fadB.
8) 3-Oxotetradecanoyl-CoA <=> Lauroyl-CoA + Acetyl-CoA. Lauroyl-CoA + Acetyl-CoA <=> CoA + 3-Oxotetradecanoyl-CoA (R03858, EC 2.3.1.16). Catalysed by acetyl-CoA acyltransferase: fadA5, fadA6, ltp1.
9) Lauroyl-CoA <=> 2-trans-Dodecenoyl-CoA. Lauroyl-CoA + FAD <=> 2-trans-Dodecenoyl-CoA + FADH2 (R03857, EC 1.3.8.7, 1.3.8.8). Catalysed by acyl-CoA dehydrogenase: fadE1, fadE2, fadE4, fadE13, fadE23; long-chain-acyl-CoA dehydrogenase: fadE20.
10) 2-trans-Dodecenoyl-CoA <=> (S)-3-Hydroxydodecanoyl-CoA. (S)-3-Hydroxydodecanoyl-CoA <=> 2-trans-Dodecenoyl-CoA + H2O (R04170, EC 4.2.1.17). Catalysed by enoyl-CoA hydratase: echA8, echA12, echA14, echA17; 3-hydroxyacyl-CoA dehydrogenase / enoyl-CoA hydratase / 3-hydroxybutyryl-CoA epimerase: fadB.
11) (S)-3-Hydroxydodecanoyl-CoA <=> 3-Oxododecanoyl-CoA. (S)-3-Hydroxydodecanoyl-CoA + NAD+ <=> 3-Oxododecanoyl-CoA + NADH + H+ (R04741, EC 1.1.1.35). Catalysed by 3-hydroxyacyl-CoA dehydrogenase / enoyl-CoA hydratase / 3-hydroxybutyryl-CoA epimerase: fadB.
12) 3-Oxododecanoyl-CoA <=> Decanoyl-CoA + Acetyl-CoA. Decanoyl-CoA + Acetyl-CoA <=> CoA + 3-Oxododecanoyl-CoA (R04742, EC 2.3.1.16). Catalysed by acetyl-CoA acyltransferase: fadA5, fadA6, ltp1.
13) Decanoyl-CoA <=> trans-Dec-2-enoyl-CoA. Decanoyl-CoA + FAD <=> trans-Dec-2-enoyl-CoA + FADH2 (R04754, EC 1.3.8.7, 1.3.8.8). Catalysed by acyl-CoA dehydrogenase: fadE1, fadE2, fadE4, fadE13, fadE23; long-chain-acyl-CoA dehydrogenase: fadE20.
14) trans-Dec-2-enoyl-CoA <=> (S)-Hydroxydecanoyl-CoA. (S)-Hydroxydecanoyl-CoA <=> trans-Dec-2-enoyl-CoA + H2O (R04744, EC 4.2.1.17). Catalysed by enoyl-CoA hydratase: echA8, echA12, echA14, echA17; 3-hydroxyacyl-CoA dehydrogenase / enoyl-CoA hydratase / 3-hydroxybutyryl-CoA epimerase: fadB.
15) (S)-Hydroxydecanoyl-CoA <=> 3-Oxodecanoyl-CoA. Reaction R04743. No gene is listed for this step.
16) 3-Oxodecanoyl-CoA <=> Octanoyl-CoA + Acetyl-CoA. Octanoyl-CoA + Acetyl-CoA <=> CoA + 3-Oxodecanoyl-CoA (R03778, EC 2.3.1.16). Catalysed by acetyl-CoA acyltransferase: fadA5, fadA6, ltp1.
17) Octanoyl-CoA <=> trans-Oct-2-enoyl-CoA. Octanoyl-CoA + FAD <=> trans-Oct-2-enoyl-CoA + FADH2 (R03777, EC 1.3.8.7, 1.3.8.8). Catalysed by acyl-CoA dehydrogenase: fadE1, fadE2, fadE4, fadE13, fadE23; long-chain-acyl-CoA dehydrogenase: fadE20.
18) trans-Oct-2-enoyl-CoA <=> (S)-3-Hydroxyoctanoyl-CoA. (S)-3-Hydroxyoctanoyl-CoA <=> trans-Oct-2-enoyl-CoA + H2O (R04746, EC 4.2.1.17). Catalysed by enoyl-CoA hydratase: echA8, echA12, echA14, echA17; 3-hydroxyacyl-CoA dehydrogenase / enoyl-CoA hydratase / 3-hydroxybutyryl-CoA epimerase: fadB.
19) (S)-3-Hydroxyoctanoyl-CoA <=> 3-Oxooctanoyl-CoA. (S)-3-Hydroxyoctanoyl-CoA + NAD+ <=> 3-Oxooctanoyl-CoA + NADH + H+ (R04745, EC 1.1.1.35). Catalysed by 3-hydroxyacyl-CoA dehydrogenase / enoyl-CoA hydratase / 3-hydroxybutyryl-CoA epimerase: fadB.
20) 3-Oxooctanoyl-CoA <=> Hexanoyl-CoA + Acetyl-CoA. Hexanoyl-CoA + Acetyl-CoA <=> CoA + 3-Oxooctanoyl-CoA (R04747, EC 2.3.1.16). Catalysed by acetyl-CoA acyltransferase: fadA5, fadA6, ltp1.
21) Hexanoyl-CoA <=> trans-Hex-2-enoyl-CoA. Hexanoyl-CoA + FAD <=> trans-Hex-2-enoyl-CoA + FADH2 (R04751, EC 1.3.8.7, 1.3.8.8). Catalysed by acyl-CoA dehydrogenase: fadE1, fadE2, fadE4, fadE13, fadE23; long-chain-acyl-CoA dehydrogenase: fadE20.
22) trans-Hex-2-enoyl-CoA <=> (S)-Hydroxyhexanoyl-CoA. (S)-Hydroxyhexanoyl-CoA <=> trans-Hex-2-enoyl-CoA + H2O (R04749, EC 4.2.1.17). Catalysed by enoyl-CoA hydratase: echA8, echA12, echA14, echA17; 3-hydroxyacyl-CoA dehydrogenase / enoyl-CoA hydratase / 3-hydroxybutyryl-CoA epimerase: fadB.
23) (S)-Hydroxyhexanoyl-CoA <=> 3-Oxohexanoyl-CoA. (S)-Hydroxyhexanoyl-CoA + NAD+ <=> 3-Oxohexanoyl-CoA + NADH + H+ (R04748, EC 1.1.1.35). Catalysed by 3-hydroxyacyl-CoA dehydrogenase / enoyl-CoA hydratase / 3-hydroxybutyryl-CoA epimerase: fadB.
24) 3-Oxohexanoyl-CoA <=> Butanoyl-CoA + Acetyl-CoA. Acetyl-CoA + Butanoyl-CoA <=> CoA + 3-Oxohexanoyl-CoA (R01177, EC 2.3.1.16, 2.3.1.9). Catalysed by acetyl-CoA C-acetyltransferase: fadA2 (HKBT2_0260), fadA (HKBT2_0903), HKBT2_0963, fadA3 (HKBT2_1140), fadA4 (HKBT2_1413), HKBT2_1964, ltp3 (HKBT2_3733), fadA5, fadA6; acetyl-CoA acyltransferase: fadA5, fadA6, ltp1.
25) Butanoyl-CoA <=> Crotonoyl-CoA. Butanoyl-CoA + FAD <=> FADH2 + Crotonoyl-CoA (R01175, EC 1.3.8.7). Catalysed by acyl-CoA dehydrogenase: fadE1, fadE2, fadE4, fadE13, fadE23.
26) Crotonoyl-CoA <=> (S)-3-Hydroxybutanoyl-CoA. (S)-3-Hydroxybutanoyl-CoA <=> Crotonoyl-CoA + H2O (R03026, EC 4.2.1.17). Catalysed by enoyl-CoA hydratase: echA8, echA12, echA14, echA17; 3-hydroxyacyl-CoA dehydrogenase / enoyl-CoA hydratase / 3-hydroxybutyryl-CoA epimerase: fadB.
27) (S)-3-Hydroxybutanoyl-CoA <=> Acetoacetyl-CoA. (S)-3-Hydroxybutanoyl-CoA + NAD+ <=> Acetoacetyl-CoA + NADH + H+ (R01975, EC 1.1.1.35). Catalysed by 3-hydroxyacyl-CoA dehydrogenase / enoyl-CoA hydratase / 3-hydroxybutyryl-CoA epimerase: fadB.
28) Acetoacetyl-CoA <=> Acetyl-CoA. 2 Acetyl-CoA <=> CoA + Acetoacetyl-CoA (R00238, EC 2.3.1.16, 2.3.1.9). Catalysed by acetyl-CoA C-acetyltransferase: fadA2, fadA, HKBT2_0963, fadA3, fadA4, HKBT2_1964, ltp3, fadA5, fadA6; acetyl-CoA acyltransferase: fadA5, fadA6, ltp1.

## Meromycolic acid biosynthesis, initiation and elongation FAS II (KasA and KasB) (module M00886, complete in this genome)
1) Acetyl-CoA <=> Malonyl-CoA. ATP + Acetyl-CoA + HCO3- <=> ADP + Orthophosphate + Malonyl-CoA (R00742, EC 6.4.1.2). Catalysed by acetyl-CoA carboxylase biotin carboxyl carrier protein: HKBT2_3402; acetyl-CoA/propionyl-CoA/long-chain acyl-CoA carboxylase, biotin carboxylase, biotin carboxyl carrier protein: accA3 (HKBT2_3470); acetyl-CoA/propionyl-CoA carboxylase carboxyl transferase subunit: accD6 (HKBT2_2373).
2) Malonyl-CoA + Acyl-carrier protein <=> Malonyl-[acyl-carrier protein]. Malonyl-CoA + Acyl-carrier protein <=> CoA + Malonyl-[acyl-carrier protein] (R01626, EC 2.3.1.39, 2.3.1.-). Catalysed by [acyl-carrier-protein] S-malonyltransferase: fabD2 (HKBT2_0682), fabD (HKBT2_2369); fatty acid synthase, bacteria type: fas.
3) Long-chain acyl-CoA + Malonyl-[acyl-carrier protein] => Long-chain 3-oxoacyl-[acyl-carrier protein]. Long-chain acyl-CoA + Malonyl-[acyl-carrier protein] <=> Long-chain 3-oxoacyl-[acyl-carrier protein] + CoA + CO2 (R13257, EC 2.3.1.301). Catalysed by mycobacterial beta-ketoacyl-[acyl-carrier protein] synthase III: fabH (HKBT2_0557).
4) From the product of step 2: Long-chain acyl-[acyl-carrier protein] + Malonyl-[acyl-carrier protein] => Long-chain 3-oxoacyl-[acyl-carrier protein]. Long-chain acyl-[acyl-carrier protein] + Malonyl-[acyl-carrier protein] <=> Long-chain 3-oxoacyl-[acyl-carrier protein] + CO2 + Acyl-carrier protein (R13258, EC 2.3.1.293). Catalysed by meromycolic acid 3-oxoacyl-[acyl-carrier protein] synthase I: HKBT2_2371.
5) Long-chain 3-oxoacyl-[acyl-carrier protein] => Long-chain (3R)-3-hydroxyacyl-[acyl-carrier protein]. Long-chain (3R)-3-hydroxyacyl-[acyl-carrier protein] + NADP+ <=> Long-chain 3-oxoacyl-[acyl-carrier protein] + NADPH + H+ (R13259, EC 1.1.1.-). Catalysed by meromycolic acid 3-oxoacyl-[acyl-carrier protein] reductase: fabG1 (HKBT2_1587).
6) Long-chain (3R)-3-hydroxyacyl-[acyl-carrier protein] => Long-chain trans-2-enoyl-[acyl-carrier protein]. Long-chain (3R)-3-hydroxyacyl-[acyl-carrier protein] <=> Long-chain trans-2-enoyl-[acyl-carrier protein] + H2O (R13260, EC 4.2.1.-). Catalysed by meromycolic acid (3R)-3-hydroxyacyl-[acyl-carrier protein] dehydratase HadA: HKBT2_0668; meromycolic acid (3R)-3-hydroxyacyl-[acyl-carrier protein] dehydratase HadB: hadB (HKBT2_0669).
7) Long-chain trans-2-enoyl-[acyl-carrier protein] => Long-chain acyl-[acyl-carrier protein]. Long-chain acyl-[acyl-carrier protein] + NAD+ <=> Long-chain trans-2-enoyl-[acyl-carrier protein] + NADH + H+ (R13261, EC 1.3.1.118). Catalysed by meromycolic acid enoyl-[acyl-carrier protein] reductase: inhA (HKBT2_1588).
8) From the product of step 2: Very-long-chain acyl-[acyl-carrier protein] + Malonyl-[acyl-carrier protein] => Very-long-chain 3-oxoacyl-[acyl-carrier protein]. Very-long-chain acyl-[acyl-carrier protein] + Malonyl-[acyl-carrier protein] <=> Very-long-chain 3-oxoacyl-[acyl-carrier protein] + CO2 + Acyl-carrier protein (R13262, EC 2.3.1.293). Catalysed by meromycolic acid 3-oxoacyl-[acyl-carrier protein] synthase I: HKBT2_2371.
9) Very-long-chain 3-oxoacyl-[acyl-carrier protein] => Very-long-chain (3R)-3-hydroxyacyl-[acyl-carrier protein]. Very-long-chain (3R)-3-hydroxyacyl-[acyl-carrier protein] + NADP+ <=> Very-long-chain 3-oxoacyl-[acyl-carrier protein] + NADPH + H+ (R13263, EC 1.1.1.-). Catalysed by meromycolic acid 3-oxoacyl-[acyl-carrier protein] reductase: fabG1.
10) Very-long-chain (3R)-3-hydroxyacyl-[acyl-carrier protein] => Very-long-chain trans-2-enoyl-[acyl-carrier protein]. Very-long-chain (3R)-3-hydroxyacyl-[acyl-carrier protein] <=> Very-long-chain trans-2-enoyl-[acyl-carrier protein] + H2O (R13264, EC 4.2.1.-). Catalysed by meromycolic acid (3R)-3-hydroxyacyl-[acyl-carrier protein] dehydratase HadA: HKBT2_0668; meromycolic acid (3R)-3-hydroxyacyl-[acyl-carrier protein] dehydratase HadB: hadB.
11) Very-long-chain trans-2-enoyl-[acyl-carrier protein] => Very-long-chain acyl-[acyl-carrier protein]. Very-long-chain acyl-[acyl-carrier protein] + NAD+ <=> Very-long-chain trans-2-enoyl-[acyl-carrier protein] + NADH + H+ (R13265, EC 1.3.1.118). Catalysed by meromycolic acid enoyl-[acyl-carrier protein] reductase: inhA.
12) From the product of step 2: Ultra-long-chain mono-unsaturated acyl-[acyl-carrier protein] + Malonyl-[acyl-carrier protein] <=> Ultra-long-chain mono-unsaturated 3-oxo-fatty acyl-[acyl-carrier protein]. Ultra-long-chain mono-unsaturated acyl-[acyl-carrier protein] + Malonyl-[acyl-carrier protein] <=> Ultra-long-chain mono-unsaturated 3-oxo-fatty acyl-[acyl-carrier protein] + CO2 + Acyl-carrier protein (R13266, EC 2.3.1.293). Catalysed by meromycolic acid 3-oxoacyl-[acyl-carrier protein] synthase I: HKBT2_2371.
13) Ultra-long-chain mono-unsaturated 3-oxo-fatty acyl-[acyl-carrier protein] <=> Ultra-long-chain mono-unsaturated (3R)-3-hydroxyacyl-[acyl-carrier protein]. Ultra-long-chain mono-unsaturated (3R)-3-hydroxyacyl-[acyl-carrier protein] + NADP+ <=> Ultra-long-chain mono-unsaturated 3-oxo-fatty acyl-[acyl-carrier protein] + NADPH + H+ (R13267, EC 1.1.1.-). Catalysed by meromycolic acid 3-oxoacyl-[acyl-carrier protein] reductase: fabG1.
14) Ultra-long-chain mono-unsaturated (3R)-3-hydroxyacyl-[acyl-carrier protein] <=> Ultra-long-chain mono-unsaturated trans-2-enoyl-[acyl-carrier protein]. Ultra-long-chain mono-unsaturated (3R)-3-hydroxyacyl-[acyl-carrier protein] <=> Ultra-long-chain mono-unsaturated trans-2-enoyl-[acyl-carrier protein] + H2O (R13268, EC 4.2.1.-). Catalysed by meromycolic acid (3R)-3-hydroxyacyl-[acyl-carrier protein] dehydratase HadA: HKBT2_0668; meromycolic acid (3R)-3-hydroxyacyl-[acyl-carrier protein] dehydratase HadB: hadB.
15) Ultra-long-chain mono-unsaturated trans-2-enoyl-[acyl-carrier protein] <=> Ultra-long-chain mono-unsaturated acyl-[acyl-carrier protein]. Ultra-long-chain mono-unsaturated acyl-[acyl-carrier protein] + NAD+ <=> Ultra-long-chain mono-unsaturated trans-2-enoyl-[acyl-carrier protein] + NADH + H+ (R13269, EC 1.3.1.118). Catalysed by meromycolic acid enoyl-[acyl-carrier protein] reductase: inhA.
16) From the product of step 2: Ultra-long-chain di-unsaturated acyl-[acyl-carrier protein] + Malonyl-[acyl-carrier protein] <=> Ultra-long-chain di-unsaturated 3-oxo-fatty acyl-[acyl-carrier protein]. Ultra-long-chain di-unsaturated acyl-[acyl-carrier protein] + Malonyl-[acyl-carrier protein] <=> Ultra-long-chain di-unsaturated 3-oxo-fatty acyl-[acyl-carrier protein] + CO2 + Acyl-carrier protein (R13270, EC 2.3.1.294). Catalysed by meromycolic acid 3-oxoacyl-[acyl-carrier protein] synthase II: kasB (HKBT2_2372).
17) Ultra-long-chain di-unsaturated 3-oxo-fatty acyl-[acyl-carrier protein] <=> Ultra-long-chain di-unsaturated (3R)-3-hydroxyacyl-[acyl-carrier protein]. Ultra-long-chain di-unsaturated (3R)-3-hydroxyacyl-[acyl-carrier protein] + NADP+ <=> Ultra-long-chain di-unsaturated 3-oxo-fatty acyl-[acyl-carrier protein] + NADPH + H+ (R13271, EC 1.1.1.-). Catalysed by meromycolic acid 3-oxoacyl-[acyl-carrier protein] reductase: fabG1.
18) Ultra-long-chain di-unsaturated (3R)-3-hydroxyacyl-[acyl-carrier protein] <=> Ultra-long-chain di-unsaturated trans-2-enoyl-[acyl-carrier protein]. Ultra-long-chain di-unsaturated (3R)-3-hydroxyacyl-[acyl-carrier protein] <=> Ultra-long-chain di-unsaturated trans-2-enoyl-[acyl-carrier protein] + H2O (R13272, EC 4.2.1.-). Catalysed by meromycolic acid (3R)-3-hydroxyacyl-[acyl-carrier protein] dehydratase HadB: hadB; meromycolic acid (3R)-3-hydroxyacyl-[acyl-carrier protein] dehydratase HadC: HKBT2_0670; meromycolic acid (3R)-3-hydroxyacyl-[acyl-carrier protein] dehydratase HadD: HKBT2_0526.
19) Ultra-long-chain di-unsaturated trans-2-enoyl-[acyl-carrier protein] <=> Ultra-long-chain di-unsaturated acyl-[acyl-carrier protein]. Ultra-long-chain di-unsaturated acyl-[acyl-carrier protein] + NAD+ <=> Ultra-long-chain di-unsaturated trans-2-enoyl-[acyl-carrier protein] + NADH + H+ (R13273, EC 1.3.1.118). Catalysed by meromycolic acid enoyl-[acyl-carrier protein] reductase: inhA.

## Citrate cycle (TCA cycle, Krebs cycle) (module M00009, complete in this genome)
1) Acetyl-CoA + Oxaloacetate <=> Citrate. Citrate + CoA <=> Acetyl-CoA + H2O + Oxaloacetate (R00351, EC 2.3.3.1, 2.3.3.5). Catalysed by citrate synthase: citA (HKBT2_0936), gltA2 (HKBT2_0943), gltA1 (HKBT2_1204).
2) Citrate <=> Isocitrate. Citrate <=> cis-Aconitate + H2O (R01325, EC 4.2.1.3). Catalysed by aconitate hydratase: acn (HKBT2_1579). Then: Isocitrate <=> cis-Aconitate + H2O (R01900, EC 4.2.1.3). Catalysed by aconitate hydratase: acn. Alternatively: Citrate <=> Isocitrate (R01324, EC 4.2.1.3). Catalysed by aconitate hydratase: acn.
3) Isocitrate <=> 2-Oxoglutarate. Isocitrate + NADP+ <=> Oxalosuccinate + NADPH + H+ (R01899, EC 1.1.1.42). Catalysed by isocitrate dehydrogenase: icd2 (HKBT2_0073), HKBT2_3531. Then: Oxalosuccinate <=> 2-Oxoglutarate + CO2 (R00268, EC 1.1.1.42). Catalysed by isocitrate dehydrogenase: icd2, HKBT2_3531. Alternatively: Isocitrate + NADP+ <=> 2-Oxoglutarate + CO2 + NADPH + H+ (R00267, EC 1.1.1.42). Catalysed by isocitrate dehydrogenase: icd2, HKBT2_3531.
4) 2-Oxoglutarate + Enzyme N6-(lipoyl)lysine => [Dihydrolipoyllysine-residue succinyltransferase] S-succinyldihydrolipoyllysine. 2-Oxoglutarate + Thiamin diphosphate <=> 3-Carboxy-1-hydroxypropyl-ThPP + CO2 (R00621, EC 1.2.4.2). Catalysed by multifunctional 2-oxoglutarate metabolism enzyme: kgd (HKBT2_1332). Then: 3-Carboxy-1-hydroxypropyl-ThPP + Enzyme N6-(lipoyl)lysine <=> [Dihydrolipoyllysine-residue succinyltransferase] S-succinyldihydrolipoyllysine + Thiamin diphosphate (R03316, EC 1.2.4.2). Catalysed by multifunctional 2-oxoglutarate metabolism enzyme: kgd. Alternatively: 2-Oxoglutarate + Enzyme N6-(lipoyl)lysine <=> [Dihydrolipoyllysine-residue succinyltransferase] S-succinyldihydrolipoyllysine + CO2 (R01700, EC 1.2.4.2). Catalysed by multifunctional 2-oxoglutarate metabolism enzyme: kgd.
5) [Dihydrolipoyllysine-residue succinyltransferase] S-succinyldihydrolipoyllysine => Succinyl-CoA + Enzyme N6-(dihydrolipoyl)lysine. Succinyl-CoA + Enzyme N6-(dihydrolipoyl)lysine <=> CoA + [Dihydrolipoyllysine-residue succinyltransferase] S-succinyldihydrolipoyllysine (R02570, EC 2.3.1.61). Catalysed by multifunctional 2-oxoglutarate metabolism enzyme: kgd.
6) Enzyme N6-(dihydrolipoyl)lysine <=> Enzyme N6-(lipoyl)lysine. Enzyme N6-(dihydrolipoyl)lysine + NAD+ <=> Enzyme N6-(lipoyl)lysine + NADH + H+ (R07618, EC 1.8.1.4). Catalysed by dihydrolipoyl dehydrogenase: lpd (HKBT2_0480).
- Alternative to steps 4-5: 2-Oxoglutarate <=> Succinyl-CoA. 2 Reduced ferredoxin + Succinyl-CoA + CO2 + 2 H+ <=> 2 Oxidized ferredoxin + 2-Oxoglutarate + CoA (R01197, EC 1.2.7.11, 1.2.7.3). Catalysed by 2-oxoglutarate/2-oxoacid ferredoxin oxidoreductase subunit alpha: HKBT2_2596; 2-oxoglutarate/2-oxoacid ferredoxin oxidoreductase subunit beta: HKBT2_2595.
7) Succinyl-CoA <=> Succinate. ATP + Succinate + CoA <=> ADP + Orthophosphate + Succinyl-CoA (R00405, EC 6.2.1.5). Catalysed by succinyl-CoA synthetase alpha subunit: sucD (HKBT2_1003); succinyl-CoA synthetase beta subunit: sucC (HKBT2_1002).
8) Succinate <=> Fumarate. Quinone + Succinate <=> Hydroquinone + Fumarate (R02164, EC 1.3.5.1). Catalysed by succinate dehydrogenase flavoprotein subunit: HKBT2_0265, sdhA (HKBT2_3505); succinate dehydrogenase iron-sulfur subunit: HKBT2_0264, sdhB (HKBT2_3506); succinate dehydrogenase cytochrome b subunit: sdhC (HKBT2_3503); succinate dehydrogenase membrane anchor subunit: sdhD (HKBT2_3504); succinate dehydrogenase flavoprotein subunit: frdA (HKBT2_1662); succinate dehydrogenase iron-sulfur subunit: frdB (HKBT2_1663); succinate dehydrogenase subunit C: frdC (HKBT2_1664); succinate dehydrogenase subunit D: frdD (HKBT2_1665).
9) Fumarate <=> (S)-Malate. (S)-Malate <=> Fumarate + H2O (R01082, EC 4.2.1.2). Catalysed by fumarate hydratase, class II: fumC (HKBT2_1169).
10) (S)-Malate <=> Oxaloacetate. (S)-Malate + NAD+ <=> Oxaloacetate + NADH + H+ (R00342, EC 1.1.1.37). Catalysed by malate dehydrogenase: mdh (HKBT2_1324). Alternatively: (S)-Malate + Quinone <=> Oxaloacetate + Hydroquinone (R00361, EC 1.1.5.4). Catalysed by malate dehydrogenase (quinone): mqo (HKBT2_3000).

## De novo purine biosynthesis, PRPP + glutamine => IMP (module M00048, complete in this genome)
1) 5-Phospho-alpha-D-ribose 1-diphosphate + L-Glutamine <=> 5-Phosphoribosylamine. 5-Phosphoribosylamine + Diphosphate + L-Glutamate <=> L-Glutamine + 5-Phospho-alpha-D-ribose 1-diphosphate + H2O (R01072, EC 2.4.2.14). Catalysed by amidophosphoribosyltransferase: purF (HKBT2_0850).
2) 5-Phosphoribosylamine <=> 5'-Phosphoribosylglycinamide. ATP + 5-Phosphoribosylamine + Glycine <=> ADP + Orthophosphate + 5'-Phosphoribosylglycinamide (R04144, EC 6.3.4.13). Catalysed by phosphoribosylamine---glycine ligase: purD (HKBT2_0812).
3) 5'-Phosphoribosylglycinamide <=> 5'-Phosphoribosyl-N-formylglycinamide. 10-Formyltetrahydrofolate + 5'-Phosphoribosylglycinamide <=> Tetrahydrofolate + 5'-Phosphoribosyl-N-formylglycinamide (R04325, EC 2.1.2.2). Catalysed by phosphoribosylglycinamide formyltransferase 1: purN (HKBT2_1007). Alternatively: Formate + ATP + 5'-Phosphoribosylglycinamide <=> ADP + Orthophosphate + 5'-Phosphoribosyl-N-formylglycinamide (R06974, EC 6.3.1.21). Catalysed by phosphoribosylglycinamide formyltransferase 2: purT (HKBT2_0404).
4) 5'-Phosphoribosyl-N-formylglycinamide <=> 2-(Formamido)-N1-(5'-phosphoribosyl)acetamidine. ATP + 5'-Phosphoribosyl-N-formylglycinamide + L-Glutamine + H2O <=> ADP + Orthophosphate + 2-(Formamido)-N1-(5'-phosphoribosyl)acetamidine + L-Glutamate (R04463, EC 6.3.5.3). Catalysed by phosphoribosylformylglycinamidine synthase subunit PurS: HKBT2_0829; phosphoribosylformylglycinamidine synthase subunit PurQ / glutaminase: purG (HKBT2_0830); phosphoribosylformylglycinamidine synthase subunit PurL: purL (HKBT2_0845).
5) 2-(Formamido)-N1-(5'-phosphoribosyl)acetamidine <=> Aminoimidazole ribotide. ATP + 2-(Formamido)-N1-(5'-phosphoribosyl)acetamidine <=> ADP + Orthophosphate + Aminoimidazole ribotide (R04208, EC 6.3.3.1). Catalysed by phosphoribosylformylglycinamidine cyclo-ligase: purM (HKBT2_0851).
